tRNA Charging in an organism or community that the file does not name
Subsystem of iJL197 (jclachance/iJL208), a genome-scale metabolic model of an organism or community that the file does not name. It holds 22 reactions and 26 genes.

1. Alanyl-tRNA synthetase, EC 6.1.1.7
   L-Alanine + ATP + tRNA(Ala) => L-Alanyl-tRNA(Ala) + AMP + Diphosphate  (cytosol)
   Genes: alaS [Mfl613]

2. Arginyl-tRNA synthetase, EC 6.1.1.19
   L-Arginine + ATP + tRNA(Arg) => AMP + L-Arginyl-tRNA(Arg) + Diphosphate  (cytosol)
   Genes: argS [Mfl554]

3. aspartyl-tRNA(Asn) amidotransferase, EC 6.3.5.6
   L-Aspartyl-tRNA(Asn) + ATP + L-Glutamine + H2O => ADP + L-Asparaginyl-tRNA(Asn) + L-Glutamate + H+ + Phosphate  (cytosol)
   Genes: Mfl161 and gatA [Mfl162] Closed in the default model.

4. Glutamyl-tRNA synthetase, EC 6.1.1, 6.1.1.17, 6.1.1.24
   ATP + L-Glutamate + tRNA (Glu) => AMP + L-Glutamyl-tRNA(Glu) + Diphosphate  (cytosol)
   Genes: gltX [Mfl651]

5. Asparaginyl-tRNA synthetase, EC 6.1.1.22
   L-Asparagine + ATP + tRNA(Asn) => AMP + L-Asparaginyl-tRNA(Asn) + Diphosphate  (cytosol)
   Genes: Mfl480

6. Aspartyl-tRNA synthetase, EC 6.1.1.12, 6.1.1.23
   L-Aspartate + ATP + tRNA(Asp) => AMP + L-Aspartyl-tRNA(Asp) + Diphosphate  (cytosol)
   Genes: aspS [Mfl365]

7. Cysteinyl-tRNA synthetase, EC 6.1.1.15, 6.1.1.16
   ATP + L-Cysteine + tRNA(Cys) => AMP + L-Cysteinyl-tRNA(Cys) + Diphosphate  (cytosol)
   Genes: cysS [Mfl087]

8. glutamyl-tRNA(Gln) amidotransferase, EC 6.3.5.7
   ATP + L-Glutamine + L-Glutamyl-tRNA(Gln) + H2O => ADP + L-Glutaminyl-tRNA(Gln) + L-Glutamate + H+ + Phosphate  (cytosol)
   Genes: Mfl161 and gatA [Mfl162] and gatB [Mfl163]

9. Glycyl-tRNA synthetase, EC 6.1.1.14
   ATP + Glycine + tRNA(Gly) => AMP + Glycyl-tRNA(Gly) + Diphosphate  (cytosol)
   Genes: Mfl268

10. Histidyl-tRNA synthetase, EC 6.1.1.21
   ATP + L-Histidine + tRNA(His) => AMP + L-Histidyl-tRNA(His) + Diphosphate  (cytosol)
   Genes: hisS [Mfl366]

11. Isoleucyl-tRNA synthetase, EC 6.1.1.5
   ATP + L-Isoleucine + tRNA(Ile) => AMP + L-Isoleucyl-tRNA(Ile) + Diphosphate  (cytosol)
   Genes: ileS [Mfl389]

12. Leucyl-tRNA synthetase, EC 6.1.1.4
   ATP + L-Leucine + tRNA(Leu) => AMP + L-Leucyl-tRNA(Leu) + Diphosphate  (cytosol)
   Genes: leuS [Mfl490]

13. Lysyl-tRNA synthetase, EC 6.1.1.6
   ATP + L-Lysine + tRNA(Lys) => AMP + L-Lysine-tRNA (Lys) + Diphosphate  (cytosol)
   Genes: Mfl673 or lysS [Mfl030]

14. Methionyl-tRNA synthetase, EC 6.1.1.10
   ATP + L-Methionine + tRNA(Met) => AMP + L-Methionyl-tRNA (Met) + Diphosphate  (cytosol)
   Genes: Mfl036

15. Methionyl-tRNA formyltransferase, EC 2.1.2.9
   10-Formyltetrahydrofolate + L-Methionyl-tRNA (Met) => N-Formylmethionyl-tRNA + H+ + 5,6,7,8-Tetrahydrofolate  (cytosol)
   Genes: fmt [Mfl409]

16. Phenylalanyl-tRNA synthetase, EC 6.1.1.20
   ATP + L-Phenylalanine + tRNA(Phe) => AMP + L-Phenylalanyl-tRNA(Phe) + Diphosphate  (cytosol)
   Genes: (pheT [Mfl398] and Mfl589) and pheS [Mfl399]

17. Prolyl-tRNA synthetase, EC 6.1.1.15
   ATP + L-Proline + tRNA(Pro) => AMP + Diphosphate + L-Prolyl-tRNA(Pro)  (cytosol)
   Genes: proS [Mfl476]

18. Seryl-tRNA synthetase, EC 6.1.1.11
   ATP + L-Serine + tRNA(Ser) => AMP + Diphosphate + L-Seryl-tRNA(Ser)  (cytosol)
   Genes: serS [Mfl017]

19. Threonyl-tRNA synthetase, EC 6.1.1.3
   ATP + L-Threonine + tRNA(Thr) => AMP + Diphosphate + L-Threonyl-tRNA(Thr)  (cytosol)
   Genes: Mfl177

20. Tryptophanyl-tRNA synthetase, EC 6.1.1.2
   ATP + tRNA(Trp) + L-Tryptophan => AMP + Diphosphate + L-Tryptophanyl-tRNA(Trp)  (cytosol)
   Genes: trpS [Mfl192]

21. tyrosyl-tRNA synthetase, EC 6.1.1.1
   ATP + tRNA(Tyr) + L-Tyrosine => AMP + Diphosphate + L-Tyrosyl-tRNA(Tyr)  (cytosol)
   Genes: tyrS [Mfl587]

22. Valyl-tRNA synthetase, EC 6.1.1.9
   ATP + tRNA(Val) + L-Valine => AMP + Diphosphate + L-Valyl-tRNA(Val)  (cytosol)
   Genes: valS [Mfl355]

Genes: alaS, argS, Mfl161, gatA, Mfl480, aspS, cysS, fmt, gatB, gltX, Mfl268, hisS, ileS, leuS, Mfl673, lysS, Mfl036, pheT, Mfl589, pheS, proS, serS, Mfl177, trpS, tyrS, valS